humanGEM (SysBioChalmers/EnzymeConstrained_humanModels): Metabolism of xenobiotics by cytochrome P450
Organism: Homo sapiens
131 reactions and 114 genes.

1. HMR_6992, EC 1.14.14.1
   benzo[a]pyrene + H+ + NADPH + O2 => benzo[a]pyrene-9,10-oxide + H2O + NADP+  (cytosol)
   Genes: CYP3A43 or CYP3A5 or CYP2C18 or CYP1B1 or CYP2C9 or CYP2C8 or CYP1A1 or CYP3A4 or CYP3A7 or CYP2C19 or CYP3A7-CYP3A51P

2. HMR_6997
   benzo[a]pyrene-9,10-oxide => 9-hydroxybenzo[a]pyrene  (cytosol)

3. HMR_7000, EC 1.14.14.1
   9-hydroxybenzo[a]pyrene + H+ + NADPH + O2 => 9-hydroxybenzo[a]pyrene-4,5-oxide + H2O + NADP+  (cytosol)
   Genes: CYP3A43 or CYP3A5 or CYP2C18 or CYP1B1 or CYP2C9 or CYP2C8 or CYP1A1 or CYP3A4 or CYP3A7 or CYP2C19 or CYP3A7-CYP3A51P

4. HMR_6993, EC 1.14.14.1
   benzo[a]pyrene + H+ + NADPH + O2 => benzo[a]pyrene-7,8-oxide + H2O + NADP+  (cytosol)
   Genes: CYP3A43 or CYP3A5 or CYP2C18 or CYP1B1 or CYP2C9 or CYP2C8 or CYP1A1 or CYP3A4 or CYP3A7 or CYP2C19 or CYP3A7-CYP3A51P

5. HMR_6996, EC 3.3.2.9
   benzo[a]pyrene-7,8-oxide + H2O <=> benzo[a]pyrene-7,8-diol  (cytosol)
   Genes: EPHX1

6. HMR_6998, EC 2.5.1.18
   benzo[a]pyrene-7,8-diol + GSH + H+ => 7,8-dihydro-7-hydroxy-8-S-glutathionyl-benzo[a]pyrene + H2O  (cytosol)
   Genes: MGST1 or GSTO2 or GSTP1 or MGST2 or GSTT2 or GSTM1 or GSTM5 or GSTM3 or MGST3 or GSTO1 or GSTM4 or GSTA4 or GSTA3 or GSTA5 or GSTK1 or GSTM2 or GSTA1 or GSTA2 or GSTT1 or ENSG00000277897

7. HMR_6999, EC 1.14.14.1
   benzo[a]pyrene-7,8-diol + H+ + NADPH + O2 => benzo[a]pyrene-7,8-dihydrodiol-9,10-oxide + H2O + NADP+  (cytosol)
   Genes: CYP3A43 or CYP3A5 or CYP2C18 or CYP1B1 or CYP2C9 or CYP2C8 or CYP1A1 or CYP3A4 or CYP3A7 or CYP2C19 or CYP3A7-CYP3A51P

8. HMR_6994, EC 1.14.14.1
   benzo[a]pyrene + H+ + NADPH + O2 => benzo[a]pyrene-4,5-oxide + H2O + NADP+  (cytosol)
   Genes: CYP3A43 or CYP3A5 or CYP2C18 or CYP1B1 or CYP2C9 or CYP2C8 or CYP1A1 or CYP3A4 or CYP3A7 or CYP2C19 or CYP3A7-CYP3A51P

9. HMR_6995, EC 2.5.1.18
   4,5-dihydro-4-hydroxy-5-S-glutathionyl-benzo[a]pyrene <=> benzo[a]pyrene-4,5-oxide + GSH + H+  (cytosol)
   Genes: MGST1 or GSTO2 or GSTP1 or MGST2 or GSTT2 or GSTM1 or GSTM5 or GSTM3 or MGST3 or GSTO1 or GSTM4 or GSTA4 or GSTA3 or GSTA5 or GSTK1 or GSTM2 or GSTA1 or GSTA2 or GSTT1 or ENSG00000277897

10. HMR_7003, EC 2.5.1.18
   (1R,2S)-naphthalene 1,2-oxide + GSH => (1R)-hydroxy-(2R)-glutathionyl-1,2-dihydronaphthalene + H+  (cytosol)
   Genes: MGST1 or GSTO2 or GSTP1 or MGST2 or GSTT2 or GSTM1 or GSTM5 or GSTM3 or MGST3 or GSTO1 or GSTM4 or GSTA4 or GSTA3 or GSTA5 or GSTK1 or GSTM2 or GSTA1 or GSTA2 or GSTT1 or ENSG00000277897

11. HMR_7013, EC 2.5.1.18
   (1S,2R)-naphthalene 1,2-oxide + GSH => (1S)-hydroxy-(2S)-glutathionyl-1,2-dihydronaphthalene + H+  (cytosol)
   Genes: MGST1 or GSTO2 or GSTP1 or MGST2 or GSTT2 or GSTM1 or GSTM5 or GSTM3 or MGST3 or GSTO1 or GSTM4 or GSTA4 or GSTA3 or GSTA5 or GSTK1 or GSTM2 or GSTA1 or GSTA2 or GSTT1 or ENSG00000277897

12. HMR_7022, EC 2.5.1.18
   aflatoxin B1-exo-8,9-epoxide + GSH + H+ => aflatoxin B1-exo-8,9-epoxide-GSH  (cytosol)
   Genes: MGST1 or GSTO2 or GSTP1 or MGST2 or GSTT2 or GSTM1 or GSTM5 or GSTM3 or MGST3 or GSTO1 or GSTM4 or GSTA4 or GSTA3 or GSTA5 or GSTK1 or GSTM2 or GSTA1 or GSTA2 or GSTT1 or ENSG00000277897

13. HMR_7029, EC 2.5.1.18
   GSH + trichloroethene => hydrochloride + S-(1,2-dichlorovinyl)glutathione  (cytosol)
   Genes: MGST1 or GSTO2 or GSTP1 or MGST2 or GSTT2 or GSTM1 or GSTM5 or GSTM3 or MGST3 or GSTO1 or GSTM4 or GSTA4 or GSTA3 or GSTA5 or GSTK1 or GSTM2 or GSTA1 or GSTA2 or GSTT1 or ENSG00000277897

14. HMR_7041, EC 2.5.1.18
   bromobenzene-3,4-oxide + GSH + H+ => 3,4-dihydro-3-hydroxy-4-S-glutathionyl bromobenzene  (cytosol)
   Genes: MGST1 or GSTO2 or GSTP1 or MGST2 or GSTT2 or GSTM1 or GSTM5 or GSTM3 or MGST3 or GSTO1 or GSTM4 or GSTA4 or GSTA3 or GSTA5 or GSTK1 or GSTM2 or GSTA1 or GSTA2 or GSTT1 or ENSG00000277897

15. HMR_7050, EC 2.5.1.18
   bromobenzene-2,3-oxide + GSH + H+ => 2,3-dihydro-2-S-glutathionyl-3-hydroxy bromobenzene  (cytosol)
   Genes: MGST1 or GSTO2 or GSTP1 or MGST2 or GSTT2 or GSTM1 or GSTM5 or GSTM3 or MGST3 or GSTO1 or GSTM4 or GSTA4 or GSTA3 or GSTA5 or GSTK1 or GSTM2 or GSTA1 or GSTA2 or GSTT1 or ENSG00000277897

16. HMR_7079, EC 2.5.1.18
   1-nitronaphthalene-5,6-oxide + GSH + H+ => 1-nitro-5-hydroxy-6-glutathionyl-5,6-dihydronaphthalene  (cytosol)
   Genes: MGST1 or GSTO2 or GSTP1 or MGST2 or GSTT2 or GSTM1 or GSTM5 or GSTM3 or MGST3 or GSTO1 or GSTM4 or GSTA4 or GSTA3 or GSTA5 or GSTK1 or GSTM2 or GSTA1 or GSTA2 or GSTT1 or ENSG00000277897

17. HMR_7080, EC 2.5.1.18
   1-nitronaphthalene-5,6-oxide + GSH + H+ => 1-nitro-5-glutathionyl-6-hydroxy-5,6-dihydronaphthalene  (cytosol)
   Genes: MGST1 or GSTO2 or GSTP1 or MGST2 or GSTT2 or GSTM1 or GSTM5 or GSTM3 or MGST3 or GSTO1 or GSTM4 or GSTA4 or GSTA3 or GSTA5 or GSTK1 or GSTM2 or GSTA1 or GSTA2 or GSTT1 or ENSG00000277897

18. HMR_7083, EC 2.5.1.18
   1-nitronaphthalene-7,8-oxide + GSH + H+ => 1-nitro-7-hydroxy-8-glutathionyl-7,8-dihydronaphthalene  (cytosol)
   Genes: MGST1 or GSTO2 or GSTP1 or MGST2 or GSTT2 or GSTM1 or GSTM5 or GSTM3 or MGST3 or GSTO1 or GSTM4 or GSTA4 or GSTA3 or GSTA5 or GSTK1 or GSTM2 or GSTA1 or GSTA2 or GSTT1 or ENSG00000277897

19. HMR_7084, EC 2.5.1.18
   1-nitronaphthalene-7,8-oxide + GSH + H+ => 1-nitro-7-glutathionyl-8-hydroxy-7,8-dihydronaphthalene  (cytosol)
   Genes: MGST1 or GSTO2 or GSTP1 or MGST2 or GSTT2 or GSTM1 or GSTM5 or GSTM3 or MGST3 or GSTO1 or GSTM4 or GSTA4 or GSTA3 or GSTA5 or GSTK1 or GSTM2 or GSTA1 or GSTA2 or GSTT1 or ENSG00000277897

20. HMR_7089, EC 2.5.1.18
   2,2-dichloroacetaldehyde + GSH + H+ => S-(2,2-dichloro-1-hydroxy)ethyl glutathione  (cytosol)
   Genes: MGST1 or GSTO2 or GSTP1 or MGST2 or GSTT2 or GSTM1 or GSTM5 or GSTM3 or MGST3 or GSTO1 or GSTM4 or GSTA4 or GSTA3 or GSTA5 or GSTK1 or GSTM2 or GSTA1 or GSTA2 or GSTT1 or ENSG00000277897

21. HMR_7092, EC 2.5.1.18
   1,1-dichloroethylene epoxide + GSH => 2-(S-glutathionyl)acetyl chloride + hydrochloride  (cytosol)
   Genes: MGST1 or GSTO2 or GSTP1 or MGST2 or GSTT2 or GSTM1 or GSTM5 or GSTM3 or MGST3 or GSTO1 or GSTM4 or GSTA4 or GSTA3 or GSTA5 or GSTK1 or GSTM2 or GSTA1 or GSTA2 or GSTT1 or ENSG00000277897

22. HMR_7093, EC 2.5.1.18
   2-(S-glutathionyl)acetyl chloride + GSH => 2-(S-glutathionyl)acetyl glutathione + hydrochloride  (cytosol)
   Genes: MGST1 or GSTO2 or GSTP1 or MGST2 or GSTT2 or GSTM1 or GSTM5 or GSTM3 or MGST3 or GSTO1 or GSTM4 or GSTA4 or GSTA3 or GSTA5 or GSTK1 or GSTM2 or GSTA1 or GSTA2 or GSTT1 or ENSG00000277897

23. HMR_7095
   2-(S-glutathionyl)acetyl glutathione + H2O => 2-S-glutathionyl acetate + GSH  (cytosol)

24. HMR_7097, EC 2.5.1.18
   chloroacetyl chloride + GSH => hydrochloride + S-(2-chloroacetyl)glutathione  (cytosol)
   Genes: MGST1 or GSTO2 or GSTP1 or MGST2 or GSTT2 or GSTM1 or GSTM5 or GSTM3 or MGST3 or GSTO1 or GSTM4 or GSTA4 or GSTA3 or GSTA5 or GSTK1 or GSTM2 or GSTA1 or GSTA2 or GSTT1 or ENSG00000277897

25. HMR_7100, EC 2.5.1.18
   2-bromoacetaldehyde + GSH => 2 H+ + hydrobromic acid + S-(formylmethyl)glutathione  (cytosol)
   Genes: MGST1 or GSTO2 or GSTP1 or MGST2 or GSTT2 or GSTM1 or GSTM5 or GSTM3 or MGST3 or GSTO1 or GSTM4 or GSTA4 or GSTA3 or GSTA5 or GSTK1 or GSTM2 or GSTA1 or GSTA2 or GSTT1 or ENSG00000277897

26. HMR_7106
   S-(formylmethyl)glutathione => S-(2-hydroxyethyl)glutathione  (cytosol)

27. HMR_7103
   1,2-dibromoethane + GSH + H+ => glutathione episulfonium ion + 2 hydrobromic acid  (cytosol)
   Genes: MGST1 or GSTO2 or GSTP1 or MGST2 or GSTT2 or GSTT2B or GSTM1 or GSTM5 or GSTM3 or MGST3 or GSTO1 or GSTM4 or GSTA4 or GSTA3 or GSTA5 or GSTK1 or GSTM2 or GSTA1 or GSTA2 or GSTT1 or ENSG00000277897 or ENSG00000278695

28. HMR_7104
   glutathione episulfonium ion + H2O => S-(2-hydroxyethyl)glutathione  (cytosol)

29. HMR_7094
   2-(S-glutathionyl)acetyl chloride + H2O => 2-S-glutathionyl acetate  (cytosol)

30. HMR_7001, EC 1.14.14.1
   H+ + NADPH + naphthalene + O2 => (1R,2S)-naphthalene 1,2-oxide + H2O + NADP+  (cytosol)
   Genes: CYP3A43 or CYP3A5 or CYP2C18 or CYP1B1 or CYP2C9 or CYP2C8 or CYP1A1 or CYP3A4 or CYP3A7 or CYP2C19 or CYP3A7-CYP3A51P

31. HMR_7004, EC 3.3.2.9
   (1R,2S)-naphthalene 1,2-oxide + H2O => 1,2-dihydronaphthalene-1,2-diol  (cytosol)
   Genes: EPHX1

32. HMR_7005, EC 1.3.1.20
   1,2-dihydronaphthalene-1,2-diol + NADP+ => H+ + NADPH + naphthalene-1,2-diol  (cytosol)
   Genes: DHDH or AKR1C2 or AKR1C1 or AKR1C3 or AKR1C4

33. HMR_7006
   naphthalene-1,2-diol => 1,2-naphthoquinone  (cytosol)

34. HMR_7007
   1,2-dihydronaphthalene-1,2-diol + H+ + NADPH + O2 => 1,2-dihydroxy-3,4-epoxy-1,2,3,4-tetrahydronaphthalene + H2O + NADP+  (cytosol)

35. HMR_7008
   (1R,2S)-naphthalene 1,2-oxide => 1-naphthol  (cytosol)

36. HMR_7009
   1-naphthol => 1,4-dihydroxynaphthalene  (cytosol)

37. HMR_7010
   1,4-dihydroxynaphthalene => 1,4-naphthoquinone  (cytosol)

38. HMR_7011
   (1R,2S)-naphthalene 1,2-oxide => 2-naphthol  (cytosol)

39. HMR_7012
   2-naphthol + H+ + NADPH + O2 => H2O + NADP+ + naphthalene-1,2-diol  (cytosol)

40. HMR_7002, EC 1.14.14.1
   H+ + NADPH + naphthalene + O2 => (1S,2R)-naphthalene 1,2-oxide + H2O + NADP+  (cytosol)
   Genes: CYP3A43 or CYP3A5 or CYP2C18 or CYP1B1 or CYP2C9 or CYP2C8 or CYP1A1 or CYP3A4 or CYP3A7 or CYP2C19 or CYP3A7-CYP3A51P

41. HMR_7014, EC 3.3.2.9
   (1S,2R)-naphthalene 1,2-oxide + H2O => 1,2-dihydronaphthalene-1,2-diol  (cytosol)
   Genes: EPHX1

42. HMR_7015
   (1S,2R)-naphthalene 1,2-oxide => 1-naphthol  (cytosol)

43. HMR_7016
   (1S,2R)-naphthalene 1,2-oxide => 2-naphthol  (cytosol)

44. HMR_7017, EC 1.14.14.1
   aflatoxin B1 + H+ + NADPH + O2 => aflatoxin Q1 + H2O + NADP+  (cytosol)
   Genes: CYP3A43 or CYP3A5 or CYP2C18 or CYP1B1 or CYP2C9 or CYP2C8 or CYP1A1 or CYP3A4 or CYP3A7 or CYP2C19

45. HMR_7018, EC 1.14.14.1
   aflatoxin B1 + H+ + NADPH + O2 => aflatoxin M1 + H2O + NADP+  (cytosol)
   Genes: CYP1A2

46. HMR_7019, EC 1.14.14.1
   aflatoxin M1 + H+ + NADPH + O2 <=> aflatoxin M1-8,9-epoxide + H2O + NADP+  (cytosol)
   Genes: CYP3A43 or CYP3A5 or CYP2C18 or CYP1B1 or CYP2C9 or CYP2C8 or CYP1A1 or CYP3A4 or CYP3A7 or CYP2C19

47. HMR_7020, EC 1.14.14.1
   aflatoxin B1 + H+ + NADPH + O2 => aflatoxin B1-endo-8,9-epoxide + H2O + NADP+  (cytosol)
   Genes: CYP1A2

48. HMR_7021, EC 1.14.14.1
   aflatoxin B1 + H+ + NADPH + O2 => aflatoxin B1-exo-8,9-epoxide + H2O + NADP+  (cytosol)
   Genes: CYP3A43 or CYP3A5 or CYP2C18 or CYP1B1 or CYP2C9 or CYP2C8 or CYP1A1 or CYP3A4 or CYP3A7 or CYP2C19 or CYP3A7-CYP3A51P

49. HMR_7023, EC 3.3.2.9
   aflatoxin B1-exo-8,9-epoxide + H2O => aflatoxin B1 diol  (cytosol)
   Genes: EPHX1

50. HMR_7024
   aflatoxin B1 diol => aflatoxin B1 dialdehyde  (cytosol)

51. HMR_7025, EC 1.1.1.11
   aflatoxin B1 dialdehyde => 1,2,3,4-tetrahydro-alpha,7-dihydroxy-beta-(hydroxymethyl)-9-methoxy-3,4-dioxocyclopenta[c][1]benzopyran-6-propanal  (cytosol)
   Genes: AKR7A2 or AKR7A3

52. HMR_7026, EC 1.1.1.11
   1,2,3,4-tetrahydro-alpha,7-dihydroxy-beta-(hydroxymethyl)-9-methoxy-3,4-dioxocyclopenta[c][1]benzopyran-6-propanal => 6-[2,3-dihydroxy-1-(hydroxymethyl)propyl]-1,2-dihydro-7-hydroxy-9-methoxy-cyclopenta[c][1]benzopyran-3,4-dione  (cytosol)
   Genes: AKR7A2 or AKR7A3

53. HMR_7027, EC 1.1.1.11
   aflatoxin B1 dialdehyde => alpha-(1,2-dihydroxyethyl)-1,2,3,4-tetrahydro-7-hydroxy-9-methoxy-3,4-dioxocyclopenta[c][1]benzopyran-6-acetaldehyde  (cytosol)
   Genes: AKR7A2 or AKR7A3

54. HMR_7028, EC 1.1.1.11
   alpha-(1,2-dihydroxyethyl)-1,2,3,4-tetrahydro-7-hydroxy-9-methoxy-3,4-dioxocyclopenta[c][1]benzopyran-6-acetaldehyde => 6-[2,3-dihydroxy-1-(hydroxymethyl)propyl]-1,2-dihydro-7-hydroxy-9-methoxy-cyclopenta[c][1]benzopyran-3,4-dione  (cytosol)
   Genes: AKR7A2 or AKR7A3

55. HMR_7030, EC 1.14.14.1
   H+ + NADPH + O2 + trichloroethene => H2O + NADP+ + TAG epoxide  (cytosol)
   Genes: CYP3A43 or CYP3A5 or CYP2C18 or CYP1B1 or CYP2C9 or CYP2C8 or CYP1A1 or CYP3A4 or CYP3A7 or CYP2C19 or CYP3A7-CYP3A51P

56. HMR_7031
   TAG epoxide => dichloroacetyl chloride  (cytosol)

57. HMR_7032
   dichloroacetyl chloride => dichloroacetate  (cytosol)

58. HMR_7033, EC 1.14.14.1
   H+ + NADPH + O2 + trichloroethene => chloral + H2O + NADP+  (cytosol)
   Genes: CYP3A43 or CYP3A5 or CYP2C18 or CYP1B1 or CYP2C9 or CYP2C8 or CYP1A1 or CYP3A4 or CYP3A7 or CYP2C19 or CYP3A7-CYP3A51P

59. HMR_7034
   chloral + H2O => chloral hydrate  (cytosol)

60. HMR_7035, EC 1.2.1.5
   chloral hydrate + NAD+ => 2 H+ + NADH + trichloroacetate  (cytosol)
   Genes: ALDH3B1 or ALDH3A1 or ALDH3B2 or ALDH1A3

61. HMR_7037
   trichloroacetate => dichloroacetate  (cytosol)

62. HMR_7038, EC 1.1.1.1
   chloral hydrate + H+ + NADH => H2O + NAD+ + trichloroethanol  (cytosol)
   Genes: ADHFE1 or ADH6 or ADH1A or ADH7 or ADH1B or ADH5 or ADH4 or ADH1C

63. HMR_7036, EC 1.14.14.1
   H+ + 2 NADPH + 2 O2 + trichloroethanol => 3 H2O + 2 NADP+ + trichloroacetate  (cytosol)
   Genes: CYP3A43 or CYP3A5 or CYP2C18 or CYP1B1 or CYP2C9 or CYP2C8 or CYP1A1 or CYP3A4 or CYP3A7 or CYP2C19 or CYP3A7-CYP3A51P

64. HMR_7039, EC 2.4.1.17
   trichloroethanol + UDP-glucuronate => H+ + trichloroethanol glucuronide + UDP  (cytosol)
   Genes: UGT2B10 or UGT2A3 or UGT2B28 or UGT3A1 or UGT2B4 or UGT1A6 or UGT3A2 or UGT2B7 or UGT2A1 or UGT2B15 or UGT2B17 or UGT2B11 or UGT1A5 or UGT1A9 or UGT1A1 or ENSG00000242366 or UGT1A10 or UGT1A3 or UGT1A7 or UGT1A4 or ENSG00000275190 or ENSG00000277132 or ENSG00000278216

65. HMR_7040, EC 1.14.14.1
   bromobenzene + H+ + NADPH + O2 => bromobenzene-3,4-oxide + H2O + NADP+  (cytosol)
   Genes: CYP3A43 or CYP3A5 or CYP2C18 or CYP1B1 or CYP2C9 or CYP2C8 or CYP1A1 or CYP3A4 or CYP3A7 or CYP2C19 or CYP3A7-CYP3A51P

66. HMR_7042, EC 3.3.2.9
   bromobenzene-3,4-oxide + H2O => bromobenzene-3,4-dihydrodiol  (cytosol)
   Genes: EPHX1

67. HMR_7047
   bromobenzene-3,4-dihydrodiol => 4-bromocatechol  (cytosol)

68. HMR_7046
   4-bromocatechol => 4-bromo-3,5-cyclohexadiene-1,2-dione  (cytosol)

69. HMR_7043
   bromobenzene-3,4-oxide => 4-bromophenol  (cytosol)

70. HMR_7044, EC 1.14.14.1
   4-bromophenol + H+ + NADPH + O2 => 4-bromophenol-2,3-epoxide + H2O + NADP+  (cytosol)
   Genes: CYP2E1

71. HMR_7045
   4-bromophenol-2,3-epoxide => 4-bromocatechol  (cytosol)

72. HMR_7048, EC 1.14.14.1
   bromobenzene + H+ + NADPH + O2 <=> bromobenzene-2,3-oxide + H2O + NADP+  (cytosol)
   Genes: CYP3A43 or CYP3A5 or CYP2C18 or CYP1B1 or CYP2C9 or CYP2C8 or CYP1A1 or CYP3A4 or CYP3A7 or CYP2C19 or CYP3A7-CYP3A51P

73. HMR_7049
   2-bromophenol <=> bromobenzene-2,3-oxide  (cytosol)

74. HMR_7051, EC 3.3.2.9
   bromobenzene-2,3-oxide + H2O => bromobenzene-2,3-dihydrodiol  (cytosol)
   Genes: EPHX1

75. HMR_7052, EC 1.14.14.1
   7,12-dimethylbenz[a]anthracene + H+ + NADPH + O2 => 1a,11b-dihydro-4,9-dimethylbenz[a]anthra[3,4-b]oxirene + H2O + NADP+  (cytosol)
   Genes: CYP1B1

76. HMR_7055, EC 3.3.2.9
   1a,11b-dihydro-4,9-dimethylbenz[a]anthra[3,4-b]oxirene + H2O => trans-3,4-dihydro-3,4-dihydroxy-7,12-dimethylbenz[a]anthracene  (cytosol)
   Genes: EPHX1

77. HMR_7056, EC 1.14.14.1
   H+ + NADPH + O2 + trans-3,4-dihydro-3,4-dihydroxy-7,12-dimethylbenz[a]anthracene => (1aalpha,2beta,3alpha,11calpha)-1a,2,3,11c-tetrahydro-6,11-dimethylbenzo[6,7]phenanthro[3,4-b]oxirene-2,3-diol + H2O + NADP+  (cytosol)
   Genes: CYP3A43 or CYP3A5 or CYP2C18 or CYP1B1 or CYP2C9 or CYP2C8 or CYP1A1 or CYP3A4 or CYP3A7 or CYP2C19 or CYP3A7-CYP3A51P

78. HMR_7053, EC 1.14.14.1
   7,12-dimethylbenz[a]anthracene + H+ + NADPH + O2 => 7-hydroxymethyl-12-methylbenz[a]anthracene + H2O + NADP+  (cytosol)
   Genes: CYP3A43 or CYP3A5 or CYP2C18 or CYP1B1 or CYP2C9 or CYP2C8 or CYP1A1 or CYP3A4 or CYP3A7 or CYP2C19

79. HMR_7057, EC 2.8.2.14
   7-hydroxymethyl-12-methylbenz[a]anthracene + PAPS => 7-hydroxymethyl-12-methylbenz[a]anthracene sulfate + PAP  (cytosol)
   Genes: SULT2A1

80. HMR_7054, EC 1.14.14.1
   7,12-dimethylbenz[a]anthracene + H+ + NADPH + O2 => 7,12-dimethylbenz[a]anthracene 5,6-oxide + H2O + NADP+  (cytosol)
   Genes: CYP3A43 or CYP3A5 or CYP2C18 or CYP1B1 or CYP2C9 or CYP2C8 or CYP1A1 or CYP3A4 or CYP3A7 or CYP2C19 or CYP3A7-CYP3A51P

81. HMR_7058, EC 3.3.2.9
   7,12-dimethylbenz[a]anthracene 5,6-oxide + H2O => trans-5,6-dihydro-5,6-dihydroxy-7,12-dimethylbenz[a]anthracene  (cytosol)
   Genes: EPHX1

82. HMR_7059, EC 1.1.1.146, 1.1.1.184, 1.3.1.20
   4-(n-nitrosomethylamino)-1-(3-pyridyl)-1-butanone + H+ + NADPH => 4-(methylnitrosamino)-1-(3-pyridyl)-1-butanol + NADP+  (cytosol)
   Genes: DHDH or HSD11B1 or AKR1C2 or CBR1 or CBR3 or AKR1C1 or AKR1C3 or AKR1C4

83. HMR_7063
   4-(methylnitrosamino)-1-(3-pyridyl)-1-butanol + H+ + NADPH + O2 => 1-(methylnitrosoamino)-4-(3-pyridinyl)-1,4-butanediol + H2O + NADP+  (cytosol)
   Genes: CYP2A13

84. HMR_7073
   1-(methylnitrosoamino)-4-(3-pyridinyl)-1,4-butanediol => 5-(3-pyridyl)-2-hydroxytetrahydrofuran + N-nitrosomethanamine  (cytosol)

85. HMR_7074
   5-(3-pyridyl)-2-hydroxytetrahydrofuran => gamma-hydroxy-3-pyridinebutanoate  (cytosol)

86. HMR_7064
   4-(methylnitrosamino)-1-(3-pyridyl)-1-butanol + H+ + NADPH + O2 => alpha-[3-[(hydroxymethyl)nitrosoamino]propyl]-3-pyridinemethanol + H2O + NADP+  (cytosol)
   Genes: CYP2A13

87. HMR_7077
   alpha-[3-[(hydroxymethyl)nitrosoamino]propyl]-3-pyridinemethanol => alpha-[3-(nitrosoamino)propyl]-3-pyridinemethanol + formaldehyde  (cytosol)

88. HMR_7075
   alpha-[3-(nitrosoamino)propyl]-3-pyridinemethanol => 1-(3-pyridinyl)-1,4-butanediol + nitrogen  (cytosol)

89. HMR_7076
   1-(3-pyridinyl)-1,4-butanediol => gamma-hydroxy-3-pyridinebutanoate  (cytosol)

90. HMR_7065, EC 2.4.1.17
   4-(methylnitrosamino)-1-(3-pyridyl)-1-butanol + UDP-glucuronate => 4-(methylnitrosamino)-1-(3-pyridyl)-1-butanol glucuronide + UDP  (cytosol)
   Genes: UGT2B10 or UGT2A3 or UGT2B28 or UGT3A1 or UGT2B4 or UGT1A6 or UGT3A2 or UGT2B7 or UGT2A1 or UGT2B15 or UGT2B17 or UGT2B11 or UGT1A5 or UGT1A9 or UGT1A1 or ENSG00000242366 or UGT1A10 or UGT1A3 or UGT1A7 or UGT1A4 or ENSG00000275190 or ENSG00000277132 or ENSG00000278216

91. HMR_7066, EC 2.4.1.17
   4-(methylnitrosamino)-1-(3-pyridyl)-1-butanol + UDP-glucuronate => NNAL-N-glucuronide + UDP  (cytosol)
   Genes: UGT2B10 or UGT2A3 or UGT2B28 or UGT3A1 or UGT2B4 or UGT1A6 or UGT3A2 or UGT2B7 or UGT2A1 or UGT2B15 or UGT2B17 or UGT2B11 or UGT1A5 or UGT1A9 or UGT1A1 or ENSG00000242366 or UGT1A10 or UGT1A3 or UGT1A7 or UGT1A4 or ENSG00000275190 or ENSG00000277132 or ENSG00000278216

92. HMR_7067
   4-(methylnitrosamino)-1-(3-pyridyl)-1-butanol => 4-(methylnitrosamino)-1-(3-pyridyl-N-oxide)-1-butanol  (cytosol)

93. HMR_7060, EC 1.14.14.1
   4-(n-nitrosomethylamino)-1-(3-pyridyl)-1-butanone + H+ + NADPH + O2 => 4-[(hydroxymethyl)nitrosoamino]-1-(3-pyridinyl)-1-butanone + H2O + NADP+  (cytosol)
   Genes: CYP3A43 or CYP3A5 or CYP2C18 or CYP1B1 or CYP2C9 or CYP2C8 or CYP1A1 or CYP3A4 or CYP3A7 or CYP2C19 or CYP3A7-CYP3A51P

94. HMR_7068
   4-[(hydroxymethyl)nitrosoamino]-1-(3-pyridinyl)-1-butanone => 4-(nitrosoamino)-1-(3-pyridinyl)-1-butanone + formaldehyde  (cytosol)

95. HMR_7069
   4-(nitrosoamino)-1-(3-pyridinyl)-1-butanone => 4-hydroxy-1-(3-pyridinyl)-1-butanone + nitrogen  (cytosol)

96. HMR_7070
   4-hydroxy-1-(3-pyridinyl)-1-butanone => 3-succinoylpyridine  (cytosol)

97. HMR_7061, EC 1.14.14.1
   4-(n-nitrosomethylamino)-1-(3-pyridyl)-1-butanone + H+ + NADPH + O2 => 4-hydroxy-4-(methylnitrosoamino)-1-(3-pyridinyl)-1-butanone + H2O + NADP+  (cytosol)
   Genes: CYP2D6 or CYP2E1 or CYP2A13 or CYP2A7 or CYP2A6 or ENSG00000272532 or ENSG00000275211 or ENSG00000280905 or ENSG00000282966 or ENSG00000283284

98. HMR_7071
   4-hydroxy-4-(methylnitrosoamino)-1-(3-pyridinyl)-1-butanone => 4-oxo-1-(3-pyridyl)-1-butanone + N-nitrosomethanamine  (cytosol)

99. HMR_7072
   4-oxo-1-(3-pyridyl)-1-butanone => 3-succinoylpyridine  (cytosol)

100. HMR_7062
   4-(n-nitrosomethylamino)-1-(3-pyridyl)-1-butanone => 4-(methylnitrosamino)-1-(1-oxido-3-pyridinyl)-1-butanone  (cytosol)

101. HMR_7078, EC 1.14.14.1
   1-nitronaphthalene + 2 H+ + NADPH + O2 => 1-nitronaphthalene-5,6-oxide + H2O + NADP+  (cytosol)
   Genes: CYP3A43 or CYP3A5 or CYP2C18 or CYP1B1 or CYP2C9 or CYP2C8 or CYP1A1 or CYP3A4 or CYP3A7 or CYP2C19 or CYP3A7-CYP3A51P

102. HMR_7081, EC 3.3.2.9
   1-nitronaphthalene-5,6-oxide + H2O => 1-nitro-5,6-dihydroxy-dihydronaphthalene  (cytosol)
   Genes: EPHX1

103. HMR_7082, EC 1.14.14.1
   1-nitronaphthalene + 2 H+ + NADPH + O2 => 1-nitronaphthalene-7,8-oxide + H2O + NADP+  (cytosol)
   Genes: CYP3A43 or CYP3A5 or CYP2C18 or CYP1B1 or CYP2C9 or CYP2C8 or CYP1A1 or CYP3A4 or CYP3A7 or CYP2C19 or CYP3A7-CYP3A51P

104. HMR_7085
   1-nitronaphthalene => 1-nitrosonaphthalene  (cytosol)

105. HMR_7086
   1-nitrosonaphthalene => N-hydroxy-1-aminonaphthalene  (cytosol)

106. HMR_7087
   N-hydroxy-1-aminonaphthalene => 1-naphthylamine  (cytosol)

107. HMR_7088, EC 1.14.14.1
   1,1-dichloroethylene + H+ + NADPH + O2 => 2,2-dichloroacetaldehyde + H2O + NADP+  (cytosol)
   Genes: CYP3A43 or CYP3A5 or CYP2C18 or CYP1B1 or CYP2C9 or CYP2C8 or CYP1A1 or CYP3A4 or CYP3A7 or CYP2C19 or CYP3A7-CYP3A51P

108. HMR_7090
   2,2-dichloroacetaldehyde + H2O => 2,2-dichloro-1,1-ethanediol  (cytosol)

109. HMR_7091, EC 1.14.14.1
   1,1-dichloroethylene + H+ + NADPH + O2 => 1,1-dichloroethylene epoxide + H2O + NADP+  (cytosol)
   Genes: CYP3A43 or CYP3A5 or CYP2C18 or CYP1B1 or CYP2C9 or CYP2C8 or CYP1A1 or CYP3A4 or CYP3A7 or CYP2C19 or CYP3A7-CYP3A51P

110. HMR_7096, EC 1.14.14.1
   1,1-dichloroethylene + H+ + NADPH + O2 => chloroacetyl chloride + H2O + NADP+  (cytosol)
   Genes: CYP3A43 or CYP3A5 or CYP2C18 or CYP1B1 or CYP2C9 or CYP2C8 or CYP1A1 or CYP3A4 or CYP3A7 or CYP2C19 or CYP3A7-CYP3A51P

111. HMR_7098
   chloroacetyl chloride + H2O => chloroacetic acid  (cytosol)

112. HMR_7099, EC 1.14.14.1
   1,2-dibromoethane + NADPH + O2 => 2-bromoacetaldehyde + H2O + hydrobromic acid + NADP+  (cytosol)
   Genes: CYP2E1

113. HMR_7688, EC 2.8.2.1
   PAPS + PNP => 4-nitrophenyl-sulfate + PAP  (cytosol)
   Genes: SULT1A1 or SULT1A2 or SULT1A4 or SULT1A3

114. HMR_8032, EC 1.14.13.-
   debrisoquin + H+ + NADPH + O2 => 4-hydroxy-debrisoquine + H2O + NADP+  (cytosol)
   Genes: CYP2C9 or CYP2C19

115. HMR_8034, EC 1.14.13.-
   H+ + NADPH + O2 + PNP => 4-nitrocatechol + H2O + NADP+  (cytosol)
   Genes: CYP2E1

116. HMR_8036, EC 1.14.15.3
   H+ + lauric acid + NADPH + O2 => 12-hydroxydodecanoic acid + H2O + NADP+  (cytosol)
   Genes: CYP4A22 or CYP4A11

117. HMR_8037, EC 1.14.15.3
   H+ + myristic acid + NADPH + O2 => 14-hydroxytetradecanoic acid + H2O + NADP+  (cytosol)
   Genes: CYP4A22 or CYP4A11

118. HMR_8038, EC 1.14.15.3
   H+ + NADPH + O2 + palmitate => 16-hydroxyhexadecanoic acid + H2O + NADP+  (cytosol)
   Genes: CYP4A22 or CYP4A11

119. HMR_8040, EC 1.14.14.1
   coumarin + H+ + NADPH + O2 => H2O + NADP+ + umbelliferone  (cytosol)
   Genes: CYP2A13 or CYP2A7 or CYP2A6

120. HMR_8043, EC 1.14.14.1
   antipyrine + H+ + NADPH + 0.5 O2 => edaravone + methanol + NADP+  (cytosol)
   Genes: CYP2C18

121. HMR_8046, EC 1.14.13.-
   H+ + NADPH + O2 + omeprazole => 5-hydroxy-omeprazole + H2O + NADP+  (cytosol)
   Genes: CYP2C19

122. HMR_8049, EC 1.14.14.1
   H+ + NADPH + O2 + paclitaxel => 6-hydroxypaclitaxel + H2O + NADP+  (cytosol)
   Genes: CYP2C8

123. HMR_8052, EC 1.14.13.-
   H+ + NADPH + O2 + tolbutamide => 4-hydroxy-tolbutamide + H2O + NADP+  (cytosol)
   Genes: CYP2C9

124. HMR_8055, EC 1.14.13.32
   H+ + NADPH + nifedipine + O2 => H2O + hydroxy-nifedipine + NADP+  (cytosol)
   Genes: CYP3A4

125. HMR_8059, EC 1.14.14.1
   ebastine + H+ + NADPH + O2 => H2O + hydroxylated-ebastine + NADP+  (endoplasmic reticulum)
   Genes: CYP4F12

126. HMR_8596, EC 1.14.13.80
   H+ + limonene + NADPH + O2 => (-)-trans-carveol + H2O + NADP+  (cytosol)
   Genes: CYP2C9 or CYP2C19

127. HMR_8598
   H+ + limonene + NADPH + O2 => H2O + NADP+ + perillyl alcohol  (cytosol)
   Genes: CYP2C9 or CYP2C19

128. HMR_8601
   (+)-alpha-pinene + H+ + NADPH + O2 => alpha-pinene-oxide + H2O + NADP+  (cytosol)
   Genes: CYP2C9 or CYP2C19

129. HMR_6535, EC 1.11.1.7
   H2O + hypochlorite <=> chloride + H+ + H2O2  (cytosol)
   Genes: PRDX6 or EPX or PXDN or PXDNL or LPO
   Evidence: PMID 10753880

130. HMR_6536, EC 1.11.1.7
   H+ + hypochlorite + nitrite <=> H2O + nitryl-chloride  (cytosol)
   Genes: PRDX6 or EPX or PXDN or PXDNL or LPO
   Evidence: PMID 9450756

131. HMR_9569, EC 3.1.3.1, 3.1.3.2, 3.1.3.41
   4-nitrophenyl-phosphate + H2O => Pi + PNP  (extracellular)
   Genes: ALDH3B1 or ACP3 or ACP5 or ACP2 or ACP4 or ACP1 or PXYLP1 or ALPL or ACP6 or ALPP or ALPG or ALPI or ALDH1A3
   Evidence: PMID 11797369, 1730777, 388794